Cysteine Metabolism in Escherichia coli (genome 562.61496)
Subsystem of BiGGr 562_61496, a genome-scale metabolic model of Escherichia coli (genome 562.61496). It holds 12 reactions and 20 genes.
The model file names no subsystems; reactions are grouped by the subsystem or pathway that their identifiers have in BiGG, VMH, KEGG or MetaCyc, so a group may be only a fragment of its pathway.

1. Sulfate adenyltransferase (SADT2), EC 2.7.7.4
   ATP(4-) + GTP(4-) + water + sulfate -> 5'-adenylyl sulfate(2-) + GDP(3-) + hydrogenphosphate + diphosphate(3-)  (cytosol)
   Genes: BKNJDOOD_01726 and BKNJDOOD_01728

2. adenylyl-sulfate kinase (ADSK), EC 2.7.1.25
   5'-adenylyl sulfate(2-) + ATP(4-) -> ADP(3-) + hydron + 3'-phosphonato-5'-adenylyl sulfate(4-)  (cytosol)
   Genes: BKNJDOOD_01729

3. sulfite reductase (NADPH2) (SULR), EC 1.8.1.2
   5 hydron + 3 NADPH(4-) + sulfite -> 3 water + hydrogen sulfide + 3 NADP(3-)  (cytosol)
   Genes: BKNJDOOD_01721 and BKNJDOOD_01722

4. cysteine synthase (CYSS_2), EC 2.5.1.47, 2.5.1.65
   O-acetyl-L-serine + hydrogen sulfide -> acetate + L-cysteine zwitterion + hydron  (cytosol)
   Genes: BKNJDOOD_02056 or BKNJDOOD_02062

5. Cysteine Desulfhydrase (CYSDS), EC 4.4.1.1, 4.4.1.28, 4.4.1.8
   L-cysteine zwitterion + water -> hydrogen sulfide + ammonium + pyruvate  (cytosol)
   Genes: BKNJDOOD_01222 or BKNJDOOD_00375

6. cysteine transaminase irreversible (CYSTA), EC 2.6.1.1, 2.6.1.3
   2-oxoglutarate(2-) + L-cysteine zwitterion -> L-glutamate(1-) + 3-mercaptopyruvate  (cytosol)
   Genes: BKNJDOOD_03839

7. 3-mercaptopyruvate sulfurtransferase (MCPST), EC 2.8.1.2
   hydrogen cyanide + 3-mercaptopyruvate -> hydron + pyruvate + thiocyanate  (cytosol)
   Genes: BKNJDOOD_01961

8. L-cysteine sulfinic acid desulfurase (CYSSADS), EC 4.1.1.12, 4.4.1.1
   3-sulfinato-L-alaninate(2-) + 2 hydron -> L-alanine + sulfur dioxide  (cytosol)
   Genes: BKNJDOOD_01663 or BKNJDOOD_02935

9. serine O-acetyltransferase (SERAT), EC 2.3.1.30
   acetyl-CoA(4-) + L-serine <-> O-acetyl-L-serine + coenzyme A(4-)  (cytosol)
   Genes: BKNJDOOD_00492

10. 3',5'-bisphosphate nucleotidase (BPNT), EC 3.1.3.7, 3.1.3.97
   water + adenosine 3',5'-bismonophosphate(4-) -> adenosine 5'-monophosphate(2-) + hydrogenphosphate  (cytosol)
   Genes: BKNJDOOD_05212

11. alanyl aminopeptidase (cys-gly) (AMPTASECG), EC 3.4.11.1, 3.4.11.2, 3.4.11.23
   L-cysteinylglycine zwitterion + water -> L-cysteine zwitterion + glycine  (cytosol)
   Genes: BKNJDOOD_03833 or BKNJDOOD_05162 or BKNJDOOD_01959 or BKNJDOOD_04597

12. D-cysteine desulfhydrase (CYSDDS), EC 4.4.1.15
   D-cysteine zwitterion + water -> hydrogen sulfide + ammonium + pyruvate  (cytosol)
   Genes: BKNJDOOD_02682

Genes: BKNJDOOD_01222, BKNJDOOD_00375, BKNJDOOD_01726, BKNJDOOD_01728, BKNJDOOD_00492, BKNJDOOD_02056, BKNJDOOD_02062, BKNJDOOD_05212, BKNJDOOD_01721, BKNJDOOD_01722, BKNJDOOD_01729, BKNJDOOD_01961, BKNJDOOD_03833, BKNJDOOD_05162, BKNJDOOD_01959, BKNJDOOD_04597, BKNJDOOD_01663, BKNJDOOD_02935, BKNJDOOD_02682, BKNJDOOD_03839